Cardiolipin Biosynthesis CL(a-15:0/17:0/i-17:0/i-19:0) (SMP0302574)

Organism: Mus musculus
Category: Metabolite Pathway / Metabolic

Summary
Cardiolipin (CL) is an important component of the inner mitochondrial membrane where it constitutes about 20% of the total lipid composition. It is essential for the optimal function of numerous enzymes that are involved in mitochondrial energy metabolism (Wikipedia). Cardiolipin biosynthesis occurs mainly in the mitochondria, but there also exists an alternative synthesis route for CDP-diacylglycerol that takes place in the endoplasmic reticulum. This second route may supplement this pathway. All membrane-localized enzymes are coloured dark green in the image. First, dihydroxyacetone phosphate (or glycerone phosphate) from glycolysis is used by the cytosolic enzyme glycerol-3-phosphate dehydrogenase [NAD(+)] to synthesize sn-glycerol 3-phosphate. Second, the mitochondrial outer membrane enzyme glycerol-3-phosphate acyltransferase esterifies an acyl-group to the sn-1 position of sn-glycerol 3-phosphate to form 1-acyl-sn-glycerol 3-phosphate (lysophosphatidic acid or LPA). Third, the enzyme 1-acyl-sn-glycerol-3-phosphate acyltransferase converts LPA into phosphatidic acid (PA or 1,2-diacyl-sn-glycerol 3-phosphate) by esterifying an acyl-group to the sn-2 position of the glycerol backbone. PA is then transferred to the inner mitochondrial membrane to continue cardiolipin synthesis. Fourth, magnesium-dependent phosphatidate cytidylyltransferase catalyzes the conversion of PA into CDP-diacylglycerol. Fifth, CDP-diacylglycerol--glycerol-3-phosphate 3-phosphatidyltransferase synthesizes phosphatidylglycerophosphate (PGP). Sixth, phosphatidylglycerophosphatase and protein-tyrosine phosphatase dephosphorylates PGP to form phosphatidylglycerol (PG). Last, cardiolipin synthase catalyzes the synthesis of cardiolipin by transferring a phosphatidyl group from a second CDP-diacylglycerol to PG. It requires a divalent metal cation cofactor.

References
PMID 3027100, PMID 3755721, PMID 3015943, PMID 1721057, PMID 16682971, PMID 16141072